One subsystem of Gut microbiome atlas model msp_0266, a genome-scale metabolic model of Fusobacterium ulcerans (metagenomic species pangenome msp_0266): 8 reactions.
The model file names no subsystems; reactions are grouped by the subsystem or pathway that their identifiers have in BiGG, VMH, KEGG or MetaCyc, so a group may be only a fragment of its pathway.

1. UDP-N-acetylmuramoyl-L-alanyl-D-glutamyl-L-lysine:alanyl-D-alanine, EC 6.3.2.10
   ATP + Ala-Ala + UDP-N-acetylmuramoyl-L-alanyl-D-glutamyl-L-lysine → ADP + Phosphate + H+ + UDP-N-acetylmuramoyl-L-alanyl-D-glutamyl-L-lysyl-D-alanyl-D-alanine  (cytosol)

2. UDP-N-acetylmuramoyl-L-alanyl-D-glutamyl-L-lysine:alanyl-D-alanine, EC 6.3.2.10
   ATP + Ala-Ala + UDP-N-acetylmuramoyl-L-alanyl-gamma-D-glutamyl-L-lysine → ADP + Phosphate + H+ + UDPMurAc(oyl-L-Ala-D-gamma-Glu-L-Lys-D-Ala-D-Ala)  (cytosol)

3. UDPMurAc(oyl-L-Ala-D-gamma-Glu-L-Lys-D-Ala-D-Ala):undecaprenyl-, EC 2.7.8.13
   Undecaprenylphosphate + UDPMurAc(oyl-L-Ala-D-gamma-Glu-L-Lys-D-Ala-D-Ala) ⇌ UMP + MurAc(oyl-L-Ala-D-gamma-Glu-L-Lys-D-Ala-D-Ala)-diphospho- undecaprenol  (cytosol)

4. UDPMurAc(oyl-L-Ala-D-gamma-Glu-L-Lys-D-Ala-D-Ala):undecaprenyl-, EC 2.7.8.13
   Undecaprenylphosphate + UDP-N-acetylmuramoyl-L-alanyl-D-glutamyl-6-carboxy-L-lysyl-D-alanyl- D-alanine ⇌ UMP + Undecaprenyl-diphospho-N-acetylmuramoyl-L-alanyl-D-glutamyl-meso-2-6-diaminopimeloyl-D-alanyl-D-alanine  (cytosol)

5. UDP-N-acetylglucosamine-N-acetylmuramyl-(pentapeptide)pyrophosphoryl-undecaprenol N-acetylglucosamine transferase, EC 2.4.1.227
   UDP-N-acetylglucosamine + Undecaprenyl-diphospho-N-acetylmuramoyl-L-alanyl-D-glutamyl-meso-2-6-diaminopimeloyl-D-alanyl-D-alanine ⇌ UDP + Undecaprenyl-diphospho-N-acetylmuramoyl--N-acetylglucosamine-L-ala-D-glu-meso-2-6-diaminopimeloyl-D-ala-D-ala  (cytosol)

6. UDP-N-acetylglucosamine-N-acetylmuramyl-(pentapeptide)pyrophosphoryl-undecaprenol N-acetylglucosamine transferase, EC 2.4.1.227
   UDP-N-acetylglucosamine + MurAc(oyl-L-Ala-D-gamma-Glu-L-Lys-D-Ala-D-Ala)-diphospho- undecaprenol ⇌ UDP + Undecaprenyl-diphospho-N-acetylmuramoyl-(N-acetylglucosamine)-L-alanyl-gamma-D-glutamyl-L-lysyl-D-alanyl-D-alanine  (cytosol)

7. Undecaprenyl-diphospho-N-acetylmuramoyl-(N-acetylglucosamine)-, EC 6.3.1.2
   ATP + NH3 + Undecaprenyl-diphospho-N-acetylmuramoyl-(N-acetylglucosamine)-L-alanyl-gamma-D-glutamyl-L-lysyl-D-alanyl-D-alanine → ADP + Phosphate + H+ + Undecaprenyl-diphospho-N-acetylmuramoyl-(N-acetylglucosamine)-L-alanyl-D-isoglutaminyl-L-lysyl-D-alanyl-D-alanine  (cytosol)

8. Undecaprenyl-diphosphate phosphohydrolase, EC 3.6.1.27
   H2O + Bactoprenyl diphosphate → Phosphate + H+ + Undecaprenylphosphate  (cytosol)

Subsystem: Peptidoglycan biosynthesis